Taurine and hypotaurine metabolism in Escherichia coli FRIK920
Subsystem of AGORA2 Escherichia coli FRIK920, a genome-scale metabolic model of Escherichia coli FRIK920, version 2.01. It holds 3 reactions and 7 genes.

- L-cysteate(1-) + proton → Carbon dioxide + Taurine in the cytosol. 3-Sulfoalanine Carboxy-Lyase (EC 4.1.1.15, 4.1.1.29), encoded by WP_000978640.1 or WP_001295380.1.
- L-arginine + Taurine ⇌ Ornithine + Taurocyamine in the cytosol. L-arginine:taurine amidinotransferase, encoded by ECFRIK920_RS06260 or ECFRIK920_RS26610 or ECFRIK920_RS01500 or ECFRIK920_RS18380.
- Water + Hypotaurine + Nicotinamide adenine dinucleotide ⇌ proton + Nicotinamide adenine dinucleotide - reduced + Taurine in the cytosol. Hypotaurine:NAD+ Oxidoreductase, encoded by WP_000160811.1.